1965603.0 (lanl/friendlyNets): Pantothenate and CoA biosynthesis
Organism: Blautia sp. An249
12 reactions and 8 genes.
The model file names no subsystems; reactions are grouped by the subsystem or pathway that their identifiers have in BiGG, VMH, KEGG or MetaCyc, so a group may be only a fragment of its pathway.

1. ATP:pantothenate 4'-phosphotransferase (rxn12510_c0), EC 2.7.1.33
   PAN + ATP => ADP + H+ + 4-phosphopantothenate  (cytosol)
   Genes: WP_087222954.1

2. (R)-4'-Phosphopantothenate:L-cysteine ligase (rxn09177_c0), EC 6.3.2.5
   CTP + L-Cysteine + 4-phosphopantothenate => (R)-4'-Phosphopantothenoyl-L-cysteine + PPi + CMP + 2 H+  (cytosol)
   Genes: WP_087222952.1

3. N-[(R)-4'-Phosphopantothenoyl]-L-cysteine carboxy-lyase (rxn02341_c0), EC 4.1.1.36
   H+ + (R)-4'-Phosphopantothenoyl-L-cysteine => CO2 + Phosphopantetheine  (cytosol)
   Genes: WP_087222952.1

4. ATP:pantetheine-4'-phosphate adenylyltransferase (rxn02175_c0), EC 2.7.7.3
   Phosphopantetheine + ATP => PPi + Dephospho-CoA  (cytosol)
   Genes: WP_087220528.1

5. ATP:dephospho-CoA 3'-phosphotransferase (rxn00100_c0), EC 2.7.1.24
   Dephospho-CoA + ATP => ADP + CoA + H+  (cytosol)
   Genes: WP_087222818.1

6. (R)-4'-Phosphopantothenate:L-cysteine ligase (rxn12512_c0), EC 6.3.2.5, 6.3.2.51
   ATP + L-Cysteine + 4-phosphopantothenate => PPi + AMP + 2 H+ + (R)-4'-Phosphopantothenoyl-L-cysteine  (cytosol)
   Genes: WP_087222952.1

7. ATP:pantothenate 4'-phosphotransferase (rxn03047_c0), EC 2.7.1.33
   N-Pantothenoylcysteine + ATP => ADP + H+ + (R)-4'-Phosphopantothenoyl-L-cysteine  (cytosol)
   Genes: WP_087222954.1

8. (R)-Pantoate:NADP+ 2-oxidoreductase (rxn01790_c0), EC 1.1.1.169
   Pantoate + NADP <=> 2-Dehydropantoate + NADPH + H+  (cytosol)
   Genes: WP_087222492.1 or WP_087221919.1

9. ATP:pantothenate 4'-phosphotransferase (rxn02128_c0), EC 2.7.1.33, 2.7.1.34
   Pantetheine + ATP => ADP + H+ + Phosphopantetheine  (cytosol)
   Genes: WP_087222954.1

10. 2,3-Dihydroxy-3-methylbutanoate:NADP+ oxidoreductase (isomerizing) (rxn02186_c0), EC 1.1.1.86
   ALCTT + NADPH + H+ <=> NADP + 2,3-Dihydroxy-isovalerate  (cytosol)
   Genes: WP_087226473.1

11. 2,3-Dihydroxy-3-methylbutanoate hydro-lyase (rxn00898_c0), EC 4.2.1.9
   2,3-Dihydroxy-isovalerate => 3-Methyl-2-oxobutanoate + H2O  (cytosol)
   Genes: WP_087223435.1

12. CoA:apo-[acyl-carrier-protein] pantetheinephosphotransferase (rxn06023_c0), EC 2.7.8.-, 2.7.8.7
   CoA + apo-ACP => Adenosine 3-5-bisphosphate + ACP  (cytosol)